Cardiolipin Biosynthesis CL(16:0/18:0/18:2(9Z,12Z)/20:3(5Z,8Z,11Z)) (SMP0083590, PW084608)

Organism: Caenorhabditis elegans
Category: Metabolite Pathway / Metabolic

Reactions
1. NADH + Dihydroxyacetone phosphate + Hydrogen Ion => NAD + Glycerol 3-phosphate; enzyme: Glycerol-3-phosphate dehydrogenase [NAD(+)], cytoplasmic (gpdh-2)
2. Palmityl-CoA + Glycerol 3-phosphate => Coenzyme A + LPA(16:0/0:0); enzyme: Probable glycerol-3-phosphate acyltransferase, mitochondrial (acl-6)
3. Stearoyl-CoA + LPA(16:0/0:0) => Coenzyme A + PA(16:0/18:0); enzyme: Putative 1-acyl-sn-glycerol-3-phosphate acyltransferase acl-1 (acl-1)
4. Transport: PA(16:0/18:0) [Mitochondrial Outer Membrane] => PA(16:0/18:0) [Mitochondrial Inner Membrane]
5. Cytidine triphosphate + PA(16:0/18:0) => CDP-DG(16:0/18:0) + Pyrophosphate; enzyme: Phosphatidate cytidylyltransferase (cdgs-1); EC 2.7.7.41
6. CDP-DG(16:0/18:0) + Glycerol 3-phosphate => Cytidine monophosphate + PGP(16:0/18:0); enzyme: CDP-diacylglycerol--glycerol-3-phosphate 3-phosphatidyltransferase (pgs-1); EC 2.7.8.5
7. Water + PGP(16:0/18:0) => PG(16:0/18:0) + Phosphate; enzyme: Uncharacterized protein (F13D11.3)
8. CDP-DG(18:2(9Z,12Z)/20:3(5Z,8Z,11Z)) + PG(16:0/18:0) => Cytidine monophosphate + CL(16:0/18:0/18:2(9Z,12Z)/20:3(5Z,8Z,11Z)); enzyme: Probable cardiolipin synthase (CMP-forming) (crls-1)

Linked pathways
Glycolysis via Dihydroxyacetone phosphate

Proteins
Probable glycerol-3-phosphate dehydrogenase 2 (gpdh-2, P34517); Probable cardiolipin synthase (CMP-forming) (crls-1, O01916); Uncharacterized protein (F13D11.3, Q19388); CDP-diacylglycerol--glycerol-3-phosphate 3-phosphatidyltransferase (pgs-1, Q9BL79); Phosphatidate cytidylyltransferase (cdgs-1, P53439); Putative 1-acyl-sn-glycerol-3-phosphate acyltransferase acl-1 (acl-1, Q93841); Probable glycerol-3-phosphate acyltransferase, mitochondrial (acl-6, Q22949)

Metabolites
CDP-DG(16:0/18:0); CDP-DG(18:2(9Z,12Z)/20:3(5Z,8Z,11Z)); CL(16:0/18:0/18:2(9Z,12Z)/20:3(5Z,8Z,11Z)); Coenzyme A; Cytidine monophosphate; Cytidine triphosphate; Dihydroxyacetone phosphate; Glycerol 3-phosphate; Hydrogen Ion; LPA(16:0/0:0); NAD; NADH; PA(16:0/18:0); PG(16:0/18:0); PGP(16:0/18:0); Palmityl-CoA; Phosphate; Pyrophosphate; Stearoyl-CoA; Water

Summary
Cardiolipin (CL) is an important component of the inner mitochondrial membrane where it constitutes about 20% of the total lipid composition. It is essential for the optimal function of numerous enzymes that are involved in mitochondrial energy metabolism (Wikipedia). Cardiolipin biosynthesis occurs mainly in the mitochondria, but there also exists an alternative synthesis route for CDP-diacylglycerol that takes place in the endoplasmic reticulum. This second route may supplement this pathway. All membrane-localized enzymes are coloured dark green in the image. First, dihydroxyacetone phosphate (or glycerone phosphate) from glycolysis is used by the cytosolic enzyme glycerol-3-phosphate dehydrogenase [NAD(+)] to synthesize sn-glycerol 3-phosphate. Second, the mitochondrial outer membrane enzyme glycerol-3-phosphate acyltransferase esterifies an acyl-group to the sn-1 position of sn-glycerol 3-phosphate to form 1-acyl-sn-glycerol 3-phosphate (lysophosphatidic acid or LPA). Third, the enzyme 1-acyl-sn-glycerol-3-phosphate acyltransferase converts LPA into phosphatidic acid (PA or 1,2-diacyl-sn-glycerol 3-phosphate) by esterifying an acyl-group to the sn-2 position of the glycerol backbone. PA is then transferred to the inner mitochondrial membrane to continue cardiolipin synthesis. Fourth, magnesium-dependent phosphatidate cytidylyltransferase catalyzes the conversion of PA into CDP-diacylglycerol. Fifth, CDP-diacylglycerol--glycerol-3-phosphate 3-phosphatidyltransferase synthesizes phosphatidylglycerophosphate (PGP). Sixth, phosphatidylglycerophosphatase and protein-tyrosine phosphatase dephosphorylates PGP to form phosphatidylglycerol (PG). Last, cardiolipin synthase catalyzes the synthesis of cardiolipin by transferring a phosphatidyl group from a second CDP-diacylglycerol to PG.

References
PMID 22409430, PMID 28978773, PMID 26121959, PMID 7906398, PMID 9851916, PMID 24449268